beta-Alanine metabolism in Yersinia pestis (strain Pestoides F)
Subsystem of Path2Models BMID000000141510, a genome-scale metabolic model of Yersinia pestis (strain Pestoides F). It holds 8 reactions and 7 genes.
The model assigns no subsystems; reactions are grouped by the KEGG pathway of their KEGG reaction, so a group may be only a fragment of its pathway. Arrows are two-way because the pipeline did not curate directions.

- H(+) + 5'-S-methyl-5'-thioadenosine + spermine(4+) <-> spermidine(3+) + S-adenosylmethioninaminium in the intracellular. S-adenosylmethioninamine:spermidine 3-aminopropyltransferase (EC 2.5.1.16, 2.5.1.22), encoded by YPDSF_2944.
- H2O + acryloyl-CoA(4-) <-> 3-hydroxypropanoyl-CoA(4-) in the intracellular. 3-Hydroxypropionyl-CoA hydro-lyase (EC 4.2.1.116, 4.2.1.17), encoded by YPDSF_2013 or YPDSF_3386.
- H(+) + diphosphate(3-) + AMP + (R)-pantothenate <-> beta-alanine zwitterion + ATP + (R)-pantoate in the intracellular. (R)-Pantoate:beta-alanine ligase (AMP-forming) (EC 6.3.2.1), encoded by YPDSF_2954.
- 3-oxopropanoate + L-glutamate <-> beta-alanine zwitterion + 2-oxoglutarate in the intracellular. beta-alanine:2-oxoglutarate aminotransferase (EC 2.6.1.19, 2.6.1.55), encoded by YPDSF_2194.
- H(+) + L-aspartate(1-) <-> CO(2) + beta-alanine zwitterion in the intracellular. L-aspartate 1-carboxy-lyase (beta-alanine-forming) (EC 4.1.1.11, 4.1.1.15), encoded by YPDSF_2953.
- 3-oxopropanoate + L-alanine zwitterion <-> beta-alanine zwitterion + pyruvate in the intracellular. L-Alanine:3-oxopropanoate aminotransferase (EC 2.6.1.18), encoded by YPDSF_2194.
- CoA + 3-oxopropanoate + NAD(+) <-> NADH(2-) + CO(2) + acetyl-CoA(4-) in the intracellular. 3-Oxopropanoate:NAD+ oxidoreductase (decarboxylating, CoA-acetylating) (EC 1.2.1.-, 1.2.1.18, 1.2.1.27), encoded by YPDSF_2677.
- CO(2) + acetyl-CoA(4-) + NADPH <-> CoA + 3-oxopropanoate + NADP(+) in the intracellular. 3-Oxopropanoate:NADP+ oxidoreductase (decarboxylating, CoA-acetylating) (EC 1.2.1.-, 1.2.1.18), encoded by YPDSF_2677.